# Triacylglycerol Metabolism TG(12:0/22:0/22:0) (SMP0007011, PW007869)

Organism: Saccharomyces cerevisiae
Category: Metabolite Pathway / Metabolic

## Description
A triglyceride (TG, triacylglycerol, TAG, or triacylglyceride) is an ester derived from glycerol and three fatty acids. The biosynthesis of triacylglycerol is localized to the endoplasmic reticulum membrane and starts with glycerol 3-phosphate reacting with acyl-CoA through a glycerol-3-phosphate O-acyltransferase resulting in the release of lysophosphatidic acid (LPA). This, in turn, reacts with an acyl-CoA through a lipase complex resulting in the release of CoA and phosphatidic acid. Phosphatidic acid reacts with water through a phosphatidic acid phosphohydrolase 1 resulting in the release of a phosphate and a diacylglycerol. This reaction can be reversed through a CTP-dependent diacylglycerol kinase. The diacylglycerol reacts in the endoplasmic reticulum with an acyl-CoA through a diacylglycerol O-acyltransferase resulting in the release of coenzyme A and a triacylglycerol. Triacylglycerol metabolism begins with a reaction with water through lipase resulting in the release of a fatty acid, hydrogen ion, and a diacylglycerol. Diacylglycerol then reacts with a lipase 3 resulting in the release of a fatty acid and a monoacylglycerol. Monoacylglycerol reacts with monoglyceride lipase resulting in the release of a fatty acid in glycerol.

## Reactions and transport
1. long-chain fatty acyl-CoA + Glycerol 3-phosphate => Coenzyme A + LPA(12:0/0:0); catalyst: glycerol-3-phosphate O-acyltransferase / dihydroxyacetone phosphate acyltransferase (GPT2); EC 2.3.1.15,2.3.1.42
2. long-chain fatty acyl-CoA + LPA(12:0/0:0) => Coenzyme A + PA(16:0/16:0); catalyst: oleoyl-CoA: lysophosphatidate acyltransferase (LOA1, ALE1, TGL4, SLC1, TGL5); EC 2.3.1.23,2.3.1.51
3. Water + PA(16:0/16:0) => DG(12:0/22:0/0:0) + Phosphate; catalyst: Phosphatidic acid phosphohydrolase 1 (PAH1); EC 3.1.3.4
4. DG(12:0/22:0/0:0) + Cytidine triphosphate => CDP + Hydrogen Ion + PA(16:0/16:0); catalyst: CTP-dependent diacylglycerol kinase 1 (DGK1); EC 2.7.1.174
5. Water + DG(12:0/22:0/0:0) => Palmitic acid + Hydrogen Ion + MG(22:0/0:0/0:0); catalyst: Lipase 3 (TGL3); EC 3.1.1.3
6. Water + MG(22:0/0:0/0:0) => Glycerol + Palmitic acid + Hydrogen Ion; catalyst: Monoglyceride lipase (YJU3); EC 3.1.1.23
7. DG(12:0/22:0/0:0) + MG(22:0/0:0/0:0) => TG(12:0/22:0/22:0)
8. Water + TG(12:0/22:0/22:0) => DG(12:0/22:0/0:0) + Hydrogen Ion + Fatty Acid; catalyst: triacylglycerol lipase complex (TGL3, TGL4, TGL5, TGL1, TGL2); EC 3.1.1.13
9. DG(12:0/22:0/0:0) + long-chain fatty acyl-CoA => Coenzyme A + TG(12:0/22:0/22:0); catalyst: Diacylglycerol O-acyltransferase 1 (DGA1); EC 2.3.1.20,2.3.1.22
10. long-chain fatty acyl-CoA + Glycerol 3-phosphate => Coenzyme A + LPA(12:0/0:0); catalyst: Glycerol-3-phosphate O-acyltransferase (GPT2, SCT1); EC 2.3.1.15,2.3.1.42

## Proteins
Lipase 3 (TGL3, P40308); Lipase 2 (TGL2, P54857); Lipase 5 (TGL5, Q12043); Lipase 4 (TGL4, P36165); Diacylglycerol O-acyltransferase 1 (DGA1, Q08650); Sterol esterase TGL1 (TGL1, P34163); Monoglyceride lipase (YJU3, P28321); Glycerol-3-phosphate O-acyltransferase 2 (GPT2, P36148); Glycerol-3-phosphate O-acyltransferase 1 (SCT1, P32784); acyl-CoA:lyso-phospholipid acyltransferase (ALE1, Q08548); Probable 1-acyl-sn-glycerol-3-phosphate acyltransferase (SLC1, P33333); Lysophosphatidic acid:oleoyl-CoA acyltransferase 1 (LOA1, Q06508); glycerol-3-phosphate O-acyltransferase / dihydroxyacetone phosphate acyltransferase (GPT2, P36148); CTP-dependent diacylglycerol kinase 1 (DGK1, Q12382); Phosphatidic acid phosphohydrolase 1 (PAH1, P32567)

## Metabolites
CDP; Coenzyme A; Cytidine triphosphate; DG(12:0/22:0/0:0); Fatty Acid; Glycerol; Glycerol 3-phosphate; Hydrogen Ion; LPA(12:0/0:0); MG(22:0/0:0/0:0); PA(16:0/16:0); Palmitic acid; Phosphate; TG(12:0/22:0/22:0); Water; long-chain fatty acyl-CoA

## References
PMID 10515935, PMID 16916618, PMID 16267052, PMID 22345606, PMID 11544256, PMID 8196765, PMID 24374639, PMID 7608137, PMID 1332308, PMID 9169874, PMID 8972579, PMID 8203164, PMID 8408076, PMID 9169867